Pathway: Flagellar assembly - Erwinia pyrifoliae Ep1/96
KEGG pathway epy02040
Organism: Erwinia pyrifoliae Ep1/96 (Prokaryotes > Bacteria > Enterobacteria > Erwinia)
Projected from a reference pathway through KEGG orthologs, so not all of it need apply to this organism.
Class: Cellular Processes > Cell motility

## Genes
* flgA (EpC_09570): flagellar basal body P-ring formation protein FlgA [K02386]
* flgA (EpC_21680): flagellar basal body P-ring formation protein FlgA [K02386]
* flgB (EpC_09580): flagellar basal-body rod protein FlgB [K02387]
* flgB (EpC_21670): flagellar basal-body rod protein FlgB [K02387]
* flgC (EpC_09590): flagellar basal-body rod protein FlgC [K02388]
* flgC (EpC_21660): flagellar basal-body rod protein FlgC [K02388]
* flgD (EpC_09600): flagellar basal-body rod modification protein FlgD [K02389]
* flgD (EpC_21650): flagellar basal-body rod modification protein FlgD [K02389]
* flgE (EpC_09610): flagellar hook protein FlgE [K02390]
* flgE (EpC_21640): flagellar hook protein FlgE [K02390]
* flgF (EpC_09620): flagellar basal-body rod protein FlgF [K02391]
* flgF (EpC_21630): flagellar basal-body rod protein FlgF [K02391]
* flgG (EpC_09630): flagellar basal-body rod protein FlgG [K02392]
* flgG (EpC_21620): flagellar basal-body rod protein FlgG [K02392]
* flgH (EpC_09640): flagellar L-ring protein FlgH [K02393]
* flgH (EpC_21610): flagellar L-ring protein FlgH [K02393]
* flgI (EpC_09650): flagellar P-ring protein FlgI [K02394]
* flgI (EpC_21600): flagellar P-ring protein FlgI [K02394]
* flgJ (EpC_09660): peptidoglycan hydrolase FlgJ [K02395]
* flgJ (EpC_21590): peptidoglycan hydrolase FlgJ [K02395]
* flgK (EpC_09670): flagellar hook-associated protein 1 [K02396]
* flgK (EpC_21580): flagellar hook-associated protein 1 [K02396]
* flgL (EpC_09680): flagellar hook-associated protein 3 FlgL [K02397]
* flgL (EpC_21570): flagellar hook-associated protein 3 FlgL [K02397]
* flgM (EpC_09560): negative regulator of flagellin synthesis FlgM [K02398]
* flgM (EpC_21690): negative regulator of flagellin synthesis FlgM [K02398]
* EpC_09550: flagellar biosynthesis protein FlgN [K02399]
* flgN (EpC_21700): flagellar biosynthesis protein FlgN [K02399]
* flhA (EpC_09260): flagellar biosynthesis protein FlhA [K02400]
* flhA (EpC_15480): flagellar biosynthesis protein FlhA [K02400]
* flhB (EpC_09270): flagellar biosynthesis protein FlhB [K02401]
* flhB (EpC_15470): flagellar biosynthesis protein FlhB [K02401]
* flhC (EpC_09720): flagellar transcriptional activator FlhC [K02402]
* flhC (EpC_15320): flagellar transcriptional activator FlhC [K02402]
* flhD (EpC_09710): flagellar transcriptional activator FlhD [K02403]
* flhD (EpC_15310): flagellar transcriptional activator FlhD [K02403]
* EpC_09700: RNA polymerase sigma factor FliA [K02405]
* fliA (EpC_15020): RNA polymerase sigma factor FliA [K02405]
* fliC (EpC_09510): flagellin [K02406]
* fliC (EpC_15000): flagellin [K02406]
* fliD (EpC_09520): flagellar hook-associated protein 2 [K02407]
* fliD (EpC_14990): flagellar hook-associated protein 2 [K02407]
* fliE (EpC_09320): flagellar hook-basal body complex protein FliE [K02408]
* fliE (EpC_21090): flagellar hook-basal body complex protein FliE [K02408]
* fliF (EpC_09330): flagellar M-ring protein FliF [K02409]
* fliF (EpC_21100): flagellar M-ring protein FliF [K02409]
* EpC_09340: flagellar motor switch protein FliG [K02410]
* fliG (EpC_21110): flagellar motor switch protein FliG [K02410]
* EpC_09350: flagellar assembly protein FliH [K02411]
* fliH (EpC_21120): flagellar assembly protein FliH [K02411]
* fliI (EpC_09360): Flagellum-specific ATP synthase [K02412; EC 7.4.2.8]
* fliI (EpC_21130): Flagellum-specific ATP synthase [K02412; EC 7.4.2.8]
* fliJ (EpC_09370): flagellar protein FliJ [K02413]
* fliJ (EpC_21140): flagellar protein FliJ [K02413]
* fliK (EpC_09380): flagellar hook-length control protein FliK [K02414]
* fliK (EpC_21150): flagellar hook-length control protein FliK [K02414]
* fliL (EpC_09390): flagellar protein FliL [K02415]
* fliL (EpC_21160): flagellar protein FliL [K02415]
* fliM (EpC_09400): flagellar motor switch protein FliM [K02416]
* fliM (EpC_21170): flagellar motor switch protein FliM [K02416]
* fliN (EpC_09410): flagellar motor switch protein FliN [K02417]
* fliN (EpC_21180): flagellar motor switch protein FliN [K02417]
* fliO (EpC_09420): flagellar protein FliO/FliZ [K02418]
* fliO (EpC_21190): flagellar protein FliO/FliZ [K02418]
* fliP (EpC_09430): flagellar biosynthesis protein FliP [K02419]
* fliP (EpC_21200): flagellar biosynthesis protein FliP [K02419]
* fliQ (EpC_09440): flagellar biosynthesis protein FliQ [K02420]
* fliQ (EpC_21210): flagellar biosynthesis protein FliQ [K02420]
* fliR (EpC_09450): flagellar biosynthesis protein FliR [K02421]
* fliR (EpC_21220): flagellar biosynthesis protein FliR [K02421]
* fliS (EpC_09530): flagellar secretion chaperone FliS [K02422]
* fliS (EpC_14980): flagellar secretion chaperone FliS [K02422]
* EpC_09540: flagellar protein FliT [K02423]
* fliT (EpC_14970): flagellar protein FliT [K02423]
* EpC_28360: L-cystine transport system substrate-binding protein [K02424]
* fliZ (EpC_15030): regulator of sigma S factor FliZ [K02425]
* EpC_09730: chemotaxis protein MotA [K02556]
* motA (EpC_15330): chemotaxis protein MotA [K02556]
* EpC_09740: chemotaxis protein MotB [K02557]
* motB (EpC_15340): chemotaxis protein MotB [K02557]
* rpoD (EpC_04190): RNA polymerase primary sigma factor [K03086]
* rpoN (EpC_03300): RNA polymerase sigma-54 factor [K03092]
* flhE (EpC_09250): flagellar protein FlhE [K03516]
* flhE (EpC_15490): flagellar protein FlhE [K03516]
